Arachidonic acid metabolism in Helicobacter pylori (strain J99 / ATCC 700824)
Subsystem of Path2Models BMID000000141479, a genome-scale metabolic model of Helicobacter pylori (strain J99 / ATCC 700824). It holds 1 reaction and 1 gene.
The model assigns no subsystems; reactions are grouped by the KEGG pathway of their KEGG reaction, so a group may be only a fragment of its pathway. Arrows are two-way because the pipeline did not curate directions.

1. (5-Glutamyl)-peptide:amino-acid 5-glutamyltransferase, EC 2.3.2.2
   H(+) + an L-amino acid + leukotriene C4 <=> 5-L-glutamyl amino acid + leukotriene D4  (intracellular)
   Genes: jhp1046
   KEGG R03867